Cardiolipin Biosynthesis CL(14:0/20:4(5Z,8Z,11Z,14Z)/22:6(4Z,7Z,10Z,13Z,16Z,19Z)/20:3(11Z,14Z,17Z)) (SMP0202238)

Organism: Homo sapiens
Category: Metabolic

Summary:
Cardiolipin (CL) is an important component of the inner mitochondrial membrane where it constitutes about 20% of the total lipid composition. It is essential for the optimal function of numerous enzymes that are involved in mitochondrial energy metabolism (Wikipedia). Cardiolipin biosynthesis occurs mainly in the mitochondria, but there also exists an alternative synthesis route for CDP-diacylglycerol that takes place in the endoplasmic reticulum. This second route may supplement this pathway. All membrane-localized enzymes are coloured dark green in the image. First, dihydroxyacetone phosphate (or glycerone phosphate) from glycolysis is used by the cytosolic enzyme glycerol-3-phosphate dehydrogenase [NAD(+)] to synthesize sn-glycerol 3-phosphate. Second, the mitochondrial outer membrane enzyme glycerol-3-phosphate acyltransferase esterifies an acyl-group to the sn-1 position of sn-glycerol 3-phosphate to form 1-acyl-sn-glycerol 3-phosphate (lysophosphatidic acid or LPA). Third, the enzyme 1-acyl-sn-glycerol-3-phosphate acyltransferase converts LPA into phosphatidic acid (PA or 1,2-diacyl-sn-glycerol 3-phosphate) by esterifying an acyl-group to the sn-2 position of the glycerol backbone. PA is then transferred to the inner mitochondrial membrane to continue cardiolipin synthesis. Fourth, magnesium-dependent phosphatidate cytidylyltransferase catalyzes the conversion of PA into CDP-diacylglycerol. Fifth, CDP-diacylglycerol--glycerol-3-phosphate 3-phosphatidyltransferase synthesizes phosphatidylglycerophosphate (PGP). Sixth, phosphatidylglycerophosphatase and protein-tyrosine phosphatase dephosphorylates PGP to form phosphatidylglycerol (PG). Last, cardiolipin synthase catalyzes the synthesis of cardiolipin by transferring a phosphatidyl group from a second CDP-diacylglycerol to PG. It requires a divalent metal cation cofactor.

Proteins:
Glycerol-3-phosphate dehydrogenase [NAD(+)], cytoplasmic (GPD1, P21695); 1-Acyl-sn-glycerol-3-phosphate acyltransferase epsilon (AGPAT5, Q9NUQ2); Phosphatidate cytidylyltransferase 2 (CDS2, O95674); CDP-diacylglycerol--glycerol-3-phosphate 3-phosphatidyltransferase, mitochondrial (PGS1, Q32NB8); Phosphatidylglycerophosphatase and protein-tyrosine phosphatase 1 (PTPMT1, Q8WUK0); Cardiolipin synthase (CRLS1, Q9UJA2); Glycerol-3-phosphate acyltransferase

Genes in the diagram:
GPAM

Metabolites:
Arachidonyl-CoA; CDP-DG(14:0/20:4(5Z,8Z,11Z,14Z)); Coenzyme A; Cytidine monophosphate; Cytidine triphosphate; Dihydroxyacetone phosphate; Glycerol 3-phosphate; Hydrogen Ion; LysoPA(14:0/0:0); NAD; NADH; PA(14:0/20:4(5Z,8Z,11Z,14Z)); PG(16:0/16:0); PGP(14:0/20:4(5Z,8Z,11Z,14Z)); Phosphate; Pyrophosphate; Tetradecanoyl-CoA ; Water

Reactions among these elements:
1. Dihydroxyacetone phosphate + NADH => Glycerol 3-phosphate + NAD; catalyst: Glycerol-3-phosphate dehydrogenase [NAD(+)], cytoplasmic (GPD1)
2. CDP-DG(14:0/20:4(5Z,8Z,11Z,14Z)) + Glycerol 3-phosphate => PGP(14:0/20:4(5Z,8Z,11Z,14Z)) + Cytidine monophosphate; catalyst: CDP-diacylglycerol--glycerol-3-phosphate 3-phosphatidyltransferase, mitochondrial
3. Tetradecanoyl-CoA  + Glycerol 3-phosphate => Coenzyme A + LysoPA(14:0/0:0); catalyst: Glycerol-3-phosphate acyltransferase (GPAM), glycerol-3-phosphate acyltransferase
4. LysoPA(14:0/0:0) + Arachidonyl-CoA => Coenzyme A + PA(14:0/20:4(5Z,8Z,11Z,14Z)); catalyst: 1-Acyl-sn-glycerol-3-phosphate acyltransferase epsilon

References:
PMID 16678169, PMID 21173190, PMID 22409430, PMID 18238778, PMID 24549054, PMID 7772607, PMID 14702039, PMID 17974005